Chlorocyclohexane and chlorobenzene degradation - Bacillus thuringiensis serovar kurstaki HD73
KEGG pathway btt00361
Organism: Bacillus thuringiensis serovar kurstaki HD73 (Prokaryotes > Bacteria > Bacilli > Bacillus)
Derived from the reference map by orthology, which does not show that the pathway is active here.
Class: Metabolism > Xenobiotics biodegradation and metabolism

Reactions:
  Chloroacetic acid => Glycolate. Chloroacetic acid + H2O <=> Glycolate + Hydrochloric acid (R05287, EC 3.8.1.2). Catalysed by 2-haloacid dehalogenase: HD73_3597, HD73_5821.
  4-Chlorocatechol => 5-Chloro-2-hydroxymuconic semialdehyde. 4-Chlorocatechol + Oxygen <=> 5-Chloro-2-hydroxymuconic semialdehyde (R05406, EC 1.13.11.2). Catalysed by catechol 2,3-dioxygenase: HD73_3803, HD73_4667.
